Pathway: Monobactam biosynthesis - Enterobacter cloacae ECNIH2
KEGG pathway ecle00261
Organism: Enterobacter cloacae ECNIH2 (Prokaryotes > Bacteria > Enterobacteria > Enterobacter)
The steps and any description are KEGG's general ones. This genome's genes are matched to them by orthology.
Class: Metabolism > Biosynthesis of other secondary metabolites

Reactions
* L-Aspartate => 4-Phospho-L-aspartate. ATP + L-Aspartate <=> ADP + 4-Phospho-L-aspartate (R00480, EC 2.7.2.4). Catalysed by aspartate kinase: ECNIH2_02050; bifunctional aspartokinase / homoserine dehydrogenase 1: thrA (ECNIH2_04210); bifunctional aspartokinase / homoserine dehydrogenase 2: metL (ECNIH2_22910).
* Sulfate => Adenylyl sulfate. ATP + Sulfate <=> Diphosphate + Adenylyl sulfate (R00529, EC 2.7.7.4). Catalysed by sulfate adenylyltransferase subunit 1: cysN (ECNIH2_18180); sulfate adenylyltransferase subunit 2: ECNIH2_18185.
* Pyruvate + L-Aspartate 4-semialdehyde => (2S,4S)-4-Hydroxy-2,3,4,5-tetrahydrodipicolinate. L-Aspartate 4-semialdehyde + Pyruvate <=> (2S,4S)-4-Hydroxy-2,3,4,5-tetrahydrodipicolinate + H2O (R10147, EC 4.3.3.7). Catalysed by 4-hydroxy-tetrahydrodipicolinate synthase: ECNIH2_16650.
* (2S,4S)-4-Hydroxy-2,3,4,5-tetrahydrodipicolinate => 2,3,4,5-Tetrahydrodipicolinate. 2,3,4,5-Tetrahydrodipicolinate + NAD+ + H2O <=> (2S,4S)-4-Hydroxy-2,3,4,5-tetrahydrodipicolinate + NADH + H+ (R04198, EC 1.17.1.8). Catalysed by 4-hydroxy-tetrahydrodipicolinate reductase: ECNIH2_04350.
* (2S,4S)-4-Hydroxy-2,3,4,5-tetrahydrodipicolinate => 2,3,4,5-Tetrahydrodipicolinate. 2,3,4,5-Tetrahydrodipicolinate + NADP+ + H2O <=> (2S,4S)-4-Hydroxy-2,3,4,5-tetrahydrodipicolinate + NADPH + H+ (R04199, EC 1.17.1.8). Catalysed by 4-hydroxy-tetrahydrodipicolinate reductase: ECNIH2_04350.

Other genes on the map
* ECNIH2_21835: aspartate-semialdehyde dehydrogenase [K00133; EC 1.2.1.11]
